Reactions with no subsystem in Hyphomonas neptunium (strain ATCC 15444) (part 3 of 5)
Subsystem of Path2Models BMID000000141959, a genome-scale metabolic model of Hyphomonas neptunium (strain ATCC 15444). It holds 752 reactions and 576 genes.

reaction | equation | compartment | EC | gene rule | PMID
MNXR24132_i | H(+) + a trans-Δ3-cis-Δ5-dodecenoyl-[acp] + NADPH <-> a cis-Δ5-dodecenoyl-[acp] + NADP(+) | intracellular | 1.3.1.10 | - | -
MNXR63284_i | H(+) + NADPH + acetoacetyl-CoA <-> (R)-3-hydroxybutanoyl-CoA(4-) + NADP(+) | intracellular | 1.1.1.36 | MetaCyc_GI69_3405_MONOMER | -
MNXR63991_i | CoA + a poly-β-hydroxybutyrate <-> (R)-3-hydroxybutanoyl-CoA(4-) + a poly-β-hydroxybutyrate | intracellular | 2.3.1.- | MetaCyc_GI69_2314_MONOMER | -
MNXR62894_i | H(+) + 3-oxo-fatty acyl-CoA(4-) + NADPH <-> NADP(+) + a (3R)-3-hydroxyacyl-CoA | intracellular | 1.1.1.36 | MetaCyc_GI69_3405_MONOMER | -
MNXR22956_i | a cis-2-enoyl-CoA + H2O <-> a (3R)-3-hydroxyacyl-CoA | intracellular | 4.2.1.17 | MetaCyc_GI69_907_MONOMER or MetaCyc_GI69_937_MONOMER or MetaCyc_GI69_981_MONOMER or MetaCyc_GI69_1107_MONOMER or MetaCyc_GI69_1182_MONOMER or MetaCyc_GI69_1282_MONOMER or MetaCyc_GI69_2017_MONOMER or MetaCyc_GI69_2167_MONOMER or MetaCyc_GI69_2444_MONOMER or MetaCyc_GI69_2750_MONOMER or MetaCyc_GI69_2778_MONOMER or MetaCyc_GI69_3285_MONOMER or MetaCyc_GI69_65_MONOMER or MetaCyc_GI69_566_MONOMER or MetaCyc_GI69_957_MONOMER or MetaCyc_GI69_1824_MONOMER or MetaCyc_GI69_1827_MONOMER or MetaCyc_GI69_2805_MONOMER or MetaCyc_GI69_3376_MONOMER | -
MNXR22911_i | H2O + a trans-2-enoyl-CoA <-> a (3R)-3-hydroxyacyl-CoA | intracellular | 4.2.1.119 | MetaCyc_GI69_907_MONOMER or MetaCyc_GI69_937_MONOMER or MetaCyc_GI69_981_MONOMER or MetaCyc_GI69_1107_MONOMER or MetaCyc_GI69_1169_MONOMER or MetaCyc_GI69_1182_MONOMER or MetaCyc_GI69_1282_MONOMER or MetaCyc_GI69_2017_MONOMER or MetaCyc_GI69_2167_MONOMER or MetaCyc_GI69_2444_MONOMER or MetaCyc_GI69_2750_MONOMER or MetaCyc_GI69_2778_MONOMER or MetaCyc_GI69_3285_MONOMER | -
MNXR62624_i | H(+) + β-ketovaleryl-CoA + NADPH <-> (R)-3-hydroxyvaleryl-CoA + NADP(+) | intracellular | 1.1.1.36 | - | -
MNXR7463_i: Hg:NADP+ oxidoreductase | H(+) + mercury(0) + NADP(+) <-> Hg(2+) + NADPH | intracellular | 1.16.1.1 | MetaCyc_GI69_1691_MONOMER | -
MNXR8605_i: S-(hydroxymethyl)glutathione:NADP+ oxidoreductase | H(+) + NADPH + S-formylglutathionate(1-) <-> S-(hydroxymethyl)glutathione(1-) + NADP(+) | intracellular | 1.1.1.284 | MetaCyc_GI69_100_MONOMER or MetaCyc_GI69_2797_MONOMER or MetaCyc_GI69_3487_MONOMER | -
MNXR7442_i: protein-dithiol:NADP+ oxidoreductase | H(+) + [protein]-disulfide + NADPH <-> [protein]-dithiol + NADP(+) | intracellular | 1.8.1.8 | MetaCyc_GI69_3156_MONOMER | -
MNXR35716_i: NADPH2:quinone oxidoreductase | a quinone + NADPH <-> NADP(+) + semiquinone | intracellular | 1.6.5.5 | MetaCyc_GI69_2434_MONOMER or MetaCyc_GI69_2747_MONOMER or MetaCyc_GI69_3324_MONOMER | -
MNXR60400_i: NADPH:quinone oxidoreductase | H(+) + a quinone + NADPH <-> a quinol + NADP(+) | intracellular | 1.6.5.10, 1.6.5.2 | MetaCyc_GI69_11_MONOMER or MetaCyc_GI69_2434_MONOMER or MetaCyc_GI69_2747_MONOMER or MetaCyc_GI69_3324_MONOMER | -
MNXR27544_i | H2O + 4-hydroxyphenylacetate + NADP(+) <-> 4'-hydroxyacetophenone + dioxygen + NADPH | intracellular | 1.14.13.84 | MetaCyc_GI69_980_MONOMER | -
MNXR62280_i | H2O + dioxygen + 5-MeOT <-> NH4(+) + hydrogen peroxide + 5-methoxyindoleacetaldehyde | intracellular | 1.4.3.4 | MetaCyc_GI69_230_MONOMER | -
MNXR49349_i | H2O + a [protein]-L-arginine <-> NH4(+) + a [protein]-L-citrulline | intracellular | 3.5.3.15 | MetaCyc_GI69_2999_MONOMER | -
MNXR5580_i | NH4(+) + 2-oxobutanoate <-> L-homoserine zwitterion | intracellular | 4.4.1.1 | MetaCyc_GI69_1212_MONOMER | -
RXN-14049 | L-homoserine zwitterion <-> H(+) + 2-aminobut-2-enoate: C4H6NO2 + H2O | intracellular | - | MetaCyc_GI69_1212_MONOMER | -
RXN-14048 | L-cystathionine dizwitterion <-> H(+) + 2-aminobut-2-enoate: C4H6NO2 + L-cysteine zwitterion | intracellular | - | MetaCyc_GI69_1212_MONOMER | -
MNXR24160_i | L-cysteine zwitterion + an L-cysteine desulfurase <-> L-alanine zwitterion + an [L-cysteine desulfurase]-S-sulfanyl-L-cysteine | intracellular | 2.8.1.7 | - | -
MNXR22265_i | AMP + an L-cysteine desulfurase + a thiocarboxy-adenylated-[ThiS-Protein] <-> an [L-cysteine desulfurase]-S-sulfanyl-L-cysteine + a carboxy-adenylated-[ThiS sulfur-carrier protein] | intracellular | - | - | -
MNXR24016_i | a ThiI sulfur-carrier protein + AMP + a thiocarboxy-adenylated-[ThiS-Protein] <-> a [ThiI sulfur-carrier protein]-S-sulfanylcysteine + a carboxy-adenylated-[ThiS sulfur-carrier protein] | intracellular | - | - | -
MNXR49832_i | L-cysteine zwitterion + a [ThiI sulfur-carrier protein]-L-cysteine <-> a [ThiI sulfur-carrier protein]-S-sulfanylcysteine + L-alanine zwitterion | intracellular | 2.8.1.7 | MetaCyc_GI69_2621_MONOMER | -
MNXR21031_i | (5-hydroxyindol-3-yl)acetaldehyde + L-cysteine zwitterion <-> 5-hydroxyindole thiazolidine carboxylate + H2O | intracellular | - | - | -
MNXR61980_i | CoA + O-succinyl-L-homoserinate(1-) <-> L-homoserine zwitterion + succinyl-CoA | intracellular | 2.3.1.46 | MetaCyc_GI69_3284_MONOMER | -
MNXR64187_i | ADP + phosphate + succinyl-CoA <-> CoA + succinate(2-) + ATP | intracellular | 6.2.1.5 | MetaCyc_GI69_310_MONOMER or MetaCyc_GI69_311_MONOMER | -
MNXR64155_i | acetoacetate + succinyl-CoA <-> succinate(2-) + acetoacetyl-CoA | intracellular | 2.8.3.5 | MetaCyc_GI69_2894_MONOMER or MetaCyc_GI69_2895_MONOMER | -
MNXR61623_i | acetoacetate + butanoyl-CoA <-> butyrate + acetoacetyl-CoA | intracellular | 2.8.3.9 | MetaCyc_GI69_2894_MONOMER | -
MNXR61851_i | CoA + acetoacetyl-CoA <-> 2 acetyl-CoA(4-) | intracellular | 2.3.1.9 | MetaCyc_GI69_2707_MONOMER or MetaCyc_GI69_3066_MONOMER or MetaCyc_GI69_3134_MONOMER or MetaCyc_GI69_671_MONOMER or MetaCyc_GI69_758_MONOMER or MetaCyc_GI69_959_MONOMER or MetaCyc_GI69_984_MONOMER | -
MNXR8067_i: Acetyl-CoA:kanamycin-B N6'-acetyltransferase | H(+) + CoA + N(6')-acetylkanamycin B(4+) <-> acetyl-CoA(4-) + kanamycin B(5+) | intracellular | 2.3.1.82 | MetaCyc_GI69_3128_MONOMER | -
MNXR22522_i | 2 H2O + acetyl-CoA(4-) <-> 5 H(+) + CoA + glyoxylate | intracellular | - | - | -
MNXR3074_i | D-threo-isocitrate(3-) <-> succinate(2-) + glyoxylate | intracellular | 4.1.3.1 | MetaCyc_GI69_1239_MONOMER | -
MNXR62931_i | H(+) + 2-iminoacetate + H2O <-> NH4(+) + glyoxylate | intracellular | 1.4.3.19 | - | -
MNXR8029_i: sarcosine:oxygen oxidoreductase (deaminating) | H2O + sarcosine + dioxygen <-> hydrogen peroxide + methylammonium + glyoxylate | intracellular | 1.4.3.19 | MetaCyc_GI69_2692_MONOMER | -
MNXR8030_i: N-ethylglycine:oxygen oxidoreductase (deaminating) | H2O + N-ethylglycine zwitterion + dioxygen <-> hydrogen peroxide + glyoxylate + ethylamine | intracellular | 1.4.3.19 | MetaCyc_GI69_2692_MONOMER | -
MNXR37072_i | H2O + cystine zwitterion <-> NH4(+) + pyruvate + 3-disulfanyl-L-alanine zwitterion | intracellular | 4.4.1.- | MetaCyc_GI69_1212_MONOMER | -
MNXR1423_i: D-alanine:oxygen oxidoreductase (deaminating) | NH4(+) + hydrogen peroxide + pyruvate <-> D-alanine zwitterion + H2O + dioxygen | intracellular | 1.4.3.19, 1.4.3.3 | MetaCyc_GI69_2692_MONOMER | -
MNXR19855_i | D-alanine zwitterion + N-Acetyl-D-glucosaminyl-N-acetylmuramoyl-L-Ala-D-glutamyl-6-carboxy-L-lysine <-> N-Acetyl-D-glucosaminyl-N-acetylmuramoyl-L-Ala-D-glutamyl-6-carboxy-L-lysyl-D-alanine + H2O | intracellular | 3.4.17.13 | MetaCyc_GI69_1137_MONOMER | -
MNXR26737_i | H2O + L-alanyl-gamma-D-glutamyl-meso-diaminopimelate-D-alanine <-> L-alanyl-gamma-D-glutamyl-meso-diaminopimelate + D-alanine zwitterion | intracellular | 3.4.17.13 | MetaCyc_GI69_1137_MONOMER | -
MNXR60968_i: UDP-N-acetylmuramoyl-L-alanyl-D-glutamyl-6-carboxy-L-lysyl-D-alanyl-D-alanine carboxypeptidase | D-alanine zwitterion + UDP-N-acetylmuramoyl-L-alanyl-D-glutamyl-meso-2,6-diaminoheptanedioate-D-alanine(4-) <-> UDP-N-acetylmuramoyl-L-alanyl-D-glutamyl-6-carboxy-L-lysyl-D-alanyl-D-alanine + H2O | intracellular | 3.4.17.8 | MetaCyc_GI69_1025_MONOMER | -
MNXR62269_i | UDP-N-acetylmuramoyl-L-alanyl-D-glutamyl-6-carboxy-L-lysyl-D-alanyl-D-alanine + trans,octacis-decaprenyl phosphate <-> N-acetylmuramoyl-pentapeptide-diphospho-decaprenol + UMP(2-) | intracellular | 2.7.8.- | MetaCyc_GI69_3028_MONOMER | -
MNXR62270_i | H(+) + N-acetylglucosamine--N-acetylmuramyl-(pentapeptide) pyrophosphoryl-decaprenol + UDP <-> N-acetylmuramoyl-pentapeptide-diphospho-decaprenol + UDP-N-acetyl-alpha-D-glucosamine(2-) | intracellular | 2.4.1.227 | MetaCyc_GI69_3025_MONOMER | -
MNXR38095_i | UDP-N-acetyl-alpha-D-glucosamine(2-) + an (3R)-3-hydroxymyristoyl-[acp] <-> UDP-3-O-[(3R)-3-hydroxytetradecanoyl]-N-acetyl-alpha-D-glucosamine + holo-[acyl-carrier protein] | intracellular | 2.3.1.129 | MetaCyc_GI69_1779_MONOMER | -
MNXR64009_i | a cis-delta17-C36:1-[acp] + a malonyl-[acp] <-> a cis-delta19-3-oxo-C38:1-[acp] + CO(2) + holo-[acyl-carrier protein] | intracellular | 2.3.1.41 | MetaCyc_GI69_1162_MONOMER or MetaCyc_GI69_2157_MONOMER | -
MNXR64020_i | a cis-delta11-3-oxo-C30:1-[acp] + CO(2) + holo-[acyl-carrier protein] <-> a cis-delta9-C28:1-[acp] + a malonyl-[acp] | intracellular | 2.3.1.41 | MetaCyc_GI69_1162_MONOMER or MetaCyc_GI69_2157_MONOMER | -
MNXR64045_i | a cis-delta5-C24:1-[acp] + a malonyl-[acp] <-> a cis-delta7-3-oxo-C26:1-[acp] + CO(2) + holo-[acyl-carrier protein] | intracellular | 2.3.1.41 | MetaCyc_GI69_1162_MONOMER or MetaCyc_GI69_2157_MONOMER | -
MNXR64034_i | a cis-delta11-C30:1-[acp] + a malonyl-[acp] <-> a cis-delta13-3-oxo-C32:1-[acp] + CO(2) + holo-[acyl-carrier protein] | intracellular | 2.3.1.41 | MetaCyc_GI69_1162_MONOMER or MetaCyc_GI69_2157_MONOMER | -
MNXR64047_i | a cis-delta13-C32:1-[acp] + a malonyl-[acp] <-> a cis-delta15-3-oxo-C34:1-[acp] + CO(2) + holo-[acyl-carrier protein] | intracellular | 2.3.1.41 | MetaCyc_GI69_1162_MONOMER or MetaCyc_GI69_2157_MONOMER | -
MNXR64038_i | a cis-docos-3-enoyl-[acp] + a malonyl-[acp] <-> a cis-delta5-3-oxo-C24:1-[acp] + CO(2) + holo-[acyl-carrier protein] | intracellular | 2.3.1.41 | MetaCyc_GI69_1162_MONOMER or MetaCyc_GI69_2157_MONOMER | -
MNXR61508_i | CO(2) + a 3-oxoacyl-[acp] + holo-[acyl-carrier protein] <-> a malonyl-[acp] + acyl-[acyl-carrier protein] | intracellular | 2.3.1.41 | MetaCyc_GI69_1162_MONOMER or MetaCyc_GI69_2157_MONOMER | -
MNXR37790_i | a 3-oxo-petroslinoyl-[acp] + CO(2) + holo-[acyl-carrier protein] <-> a Δ4-hexadecenoyl-[acp] + a malonyl-[acp] | intracellular | - | - | -
MNXR36778_i | a 3-oxo-cis-vaccenoyl-[acp] + CO(2) + holo-[acyl-carrier protein] <-> a palmitoleoyl-[acp] + a malonyl-[acp] | intracellular | 2.3.1.179 | - | -
MNXR37884_i | CO(2) + a 3-oxo-myristoyl-[acp] + holo-[acyl-carrier protein] <-> a dodecanoyl-[acp] + a malonyl-[acp] | intracellular | 2.3.1.41 | MetaCyc_GI69_828_MONOMER or MetaCyc_GI69_1162_MONOMER or MetaCyc_GI69_1964_MONOMER or MetaCyc_GI69_2157_MONOMER or MetaCyc_GI69_2571_MONOMER | -
RXN3O-1803 | a palmitoyl-[acp] + a malonyl-[acp] <-> a 3-oxo-stearoyl-[acp] + CO(2) + holo-[acyl-carrier protein] | intracellular | - | MetaCyc_GI69_828_MONOMER or MetaCyc_GI69_1162_MONOMER or MetaCyc_GI69_1964_MONOMER or MetaCyc_GI69_2157_MONOMER or MetaCyc_GI69_2571_MONOMER | -
MNXR38093_i | H(+) + UDP-2,3-bis(3-hydroxytetradecanoyl)-D-glucosamine(2-) + holo-[acyl-carrier protein] <-> UDP-3-O-[(3R)-3-hydroxytetradecanoyl]-D-glucosamine(1-) + an (3R)-3-hydroxymyristoyl-[acp] | intracellular | 2.3.1.191 | MetaCyc_GI69_1778_MONOMER | -
MNXR23879_i | H2O + a trans tetradec-2-enoyl-[acp] <-> an (3R)-3-hydroxymyristoyl-[acp] | intracellular | 4.2.1.59 | MetaCyc_GI69_828_MONOMER or MetaCyc_GI69_1964_MONOMER or MetaCyc_GI69_2571_MONOMER | -
MNXR23878_i | H(+) + NADPH + a 3-oxo-myristoyl-[acp] <-> NADP(+) + an (3R)-3-hydroxymyristoyl-[acp] | intracellular | 1.1.1.100 | - | -
MNXR5632_i | H(+) + oxalatosuccinate(3-) + NADPH <-> D-threo-isocitrate(3-) + NADP(+) | intracellular | 1.1.1.-, 1.1.1.42 | - | -
MNXR444_i | H2O + cis-aconitate(3-) <-> D-threo-isocitrate(3-) | intracellular | 4.2.1.3 | MetaCyc_GI69_3515_MONOMER | -
RXN-14047 | citrate <-> D-threo-isocitrate(3-) | intracellular | - | MetaCyc_GI69_3515_MONOMER | -
MNXR3069_i | D-threo-isocitrate(3-) + NADP(+) <-> CO(2) + 2-oxoglutarate + NADPH | intracellular | 1.1.1.42 | - | -
MNXR62060_i | CO(2) + succinate(2-) + peptide-3-hydroxy-L-aspartate <-> a [protein]-L-aspartate + 2-oxoglutarate + dioxygen | intracellular | 1.14.11.16 | MetaCyc_GI69_1807_MONOMER | -
MNXR61606_i | 2-oxoglutarate + aromatic amino acid <-> L-glutamate + an aromatic oxo-acid | intracellular | 2.6.1.57 | MetaCyc_GI69_652_MONOMER | -
MNXR63924_i | 2 H(+) + diphosphate(3-) + AMP + glutamyl-queuosine at position 34 of a tRNAAsp <-> ATP + L-glutamate + queuosine at position 34 of a tRNAAsp | intracellular | 2.4.1.- | MetaCyc_GI69_3482_MONOMER | -
MNXR37110_i | ATP + an N10-formyl-tetrahydrofolate + L-glutamate <-> ADP + an N10-formyl-tetrahydrofolate + phosphate | intracellular | 6.3.2.17 | MetaCyc_GI69_3473_MONOMER | -
MNXR22734_i | ADP + an N10-formyl-tetrahydrofolate + phosphate <-> a tetrahydrofolate-glutamate + ATP + formate | intracellular | 6.3.4.3 | MetaCyc_GI69_3317_MONOMER | -
MNXR57577_i | 3 H(+) + 5'-deoxyadenosine + formate + L-methionine zwitterion + 4-amino-2-methyl-5-phosphonatomethylpyrimidine(2-) + carbon monoxide <-> S-adenosyl-L-methionine + 5-amino-1-(5-phosphonato-D-ribosyl)imidazol-3-ium | intracellular | 4.1.99.17 | MetaCyc_GI69_3339_MONOMER | -
MNXR4115_i | H(+) + precorrin-3A(7-) + S-adenosyl-L-homocysteine <-> S-adenosyl-L-methionine + precorrin-2(7-) | intracellular | 2.1.1.130 | - | -
MNXR63613_i | 4 H(+) + cobalt-precorrin-2 <-> precorrin-2(7-) + Co(2+) | intracellular | 4.99.1.3 | - | -
MNXR9219_i | 2 H(+) + S-adenosyl-L-methionine + cobalt-precorrin-7 <-> CO(2) + S-adenosyl-L-homocysteine + cobalt-precorrin-8x | intracellular | 2.1.1.196 | - | -
MNXR37818_i | cobalt-precorrin-8x <-> cobyrinate | intracellular | - | - | -
MNXR37817_i | S-adenosyl-L-homocysteine + cobalt-precorrin-5A <-> S-adenosyl-L-methionine + cobalt-precorrin-4 | intracellular | 2.1.1.133 | MetaCyc_GI69_322_MONOMER | -
MNXR37816_i | H(+) + S-adenosyl-L-methionine + cobalt-precorrin-3 <-> S-adenosyl-L-homocysteine + cobalt-precorrin-4 | intracellular | 2.1.1.131 | - | -
MNXR57541_i | H(+) + S-adenosyl-L-homocysteine + N1-methylguanine9 in tRNA <-> guanine9 in tRNA + S-adenosyl-L-methionine | intracellular | 2.1.1.221 | MetaCyc_GI69_45_MONOMER | -
MNXR37815_i | H(+) + S-adenosyl-L-homocysteine + cobalt-precorrin-3 <-> S-adenosyl-L-methionine + cobalt-precorrin-2 | intracellular | 2.1.1.151 | - | -
MNXR57540_i | H(+) + S-adenosyl-L-homocysteine + N1-methylguanine37 in tRNA <-> guanine37 in tRNA + S-adenosyl-L-methionine | intracellular | 2.1.1.228 | MetaCyc_GI69_45_MONOMER | -
MNXR19361_i | H(+) + S-adenosyl-L-homocysteine + a protein L-β-isoaspartate α-methyl ester <-> S-adenosyl-L-methionine + a [protein]-L-β-isoaspartate | intracellular | 2.1.1.77 | MetaCyc_GI69_1679_MONOMER or MetaCyc_GI69_1929_MONOMER | -
MNXR19362_i: S-Adenosyl-L-methionine:unsaturated-phospholipid methyltransferase (cyclizing) | H(+) + S-adenosyl-L-homocysteine + a phospholipid cyclopropane fatty acid <-> a phospholipid olefinic fatty acid + S-adenosyl-L-methionine | intracellular | 2.1.1.79 | MetaCyc_GI69_1795_MONOMER | -
MNXR59168_i: S-adenosyl-L-methionine:tRNA 5-methylaminomethyl-2-thiouridine methyltransferase | H(+) + S-adenosyl-L-homocysteine + tRNA containing 5-methylaminomethyl-2-thiouridylate <-> S-adenosyl-L-methionine + a tRNA containing 5-aminomethyl-2-thiouridine | intracellular | 2.1.1.61 | MetaCyc_GI69_641_MONOMER | -
MNXR61903_i | S-adenosyl-L-methionine + peptidyl-glutamate <-> a protein-L-glutamate--O5-methyl-ester + S-adenosyl-L-homocysteine | intracellular | 2.1.1.80 | MetaCyc_GI69_640_MONOMER | -
MNXR49698_i | S-adenosyl-L-homocysteine + a methylated methyl acceptor <-> S-adenosyl-L-methionine + a demethylated methyl acceptor | intracellular | 2.1.1.- | - | -
MNXR1632_i | H(+) + S-adenosyl-L-homocysteine + ubiquinol-8 <-> S-adenosyl-L-methionine + 3-demethylubiquinol-8 | intracellular | 2.1.1.64 | MetaCyc_GI69_800_MONOMER or MetaCyc_GI69_1016_MONOMER | -
MNXR62055_i | H2O + 3-demethylubiquinol-8 + an oxidized electron acceptor <-> 5-methoxy-2-methyl-3-octaprenylhydroquinone + AH2 + dioxygen | intracellular | 1.14.-.- | MetaCyc_GI69_3544_MONOMER | -
MNXR36762_i | H(+) + 5-methoxy-2-methyl-3-octaprenylhydroquinone + S-adenosyl-L-homocysteine <-> S-adenosyl-L-methionine + 6-methoxy-2-octaprenylhydroquinone | intracellular | 2.1.1.201 | MetaCyc_GI69_3274_MONOMER | -
MNXR36761_i | H2O + NADP(+) + 6-methoxy-2-octaprenylhydroquinone <-> H(+) + 2-methoxy-6-(all-trans-octaprenyl)phenol + dioxygen + NADPH | intracellular | 1.14.13.- | MetaCyc_GI69_3544_MONOMER | -
MNXR22261_i | H(+) + 2-iminoacetate + hydrogen peroxide <-> glycine + dioxygen | intracellular | 1.4.3.19 | MetaCyc_GI69_2692_MONOMER | -
MNXR36124_i | S-alkyl-L-cysteine + glycine <-> a [Cys-Gly]-S-conjugate + H2O | intracellular | 3.4.11.2 | MetaCyc_GI69_2912_MONOMER | -
MNXR63160_i | H2O + 4-hydroxy-2-nonenal-[Cys-Gly] conjugate <-> glycine + 4-hydroxy-2-nonenal-[L-Cys] conjugate | intracellular | 3.4.11.2 | - | -
MNXR61836_i | H(+) + glycine + succinyl-CoA <-> CoA + CO(2) + 5-aminolevulinate | intracellular | 2.3.1.37 | MetaCyc_GI69_2063_MONOMER | -
MNXR11510_i | 2 H(+) + urea-1-carboxylate + ADP + phosphate <-> urea + CO(2) + H2O + ATP | intracellular | 6.3.4.6 | - | -
MNXR24112_i | H(+) + pyruvate + a [pyruvate dehydrogenase E2 protein] N6-lipoyl-L-lysine <-> CO(2) + a [pyruvate dehydrogenase E2 protein] N6-S-acetyldihydrolipoyl-L-lysine | intracellular | 1.2.4.1 | MetaCyc_GI69_1977_MONOMER or MetaCyc_GI69_1978_MONOMER | -
MNXR62612_i | Thiamine diphosphate + a [pyruvate dehydrogenase E2 protein] N6-S-acetyldihydrolipoyl-L-lysine <-> a [pyruvate dehydrogenase E2 protein] N6-lipoyl-L-lysine + 2-Hydroxyethyl-ThPP | intracellular | - | MetaCyc_GI69_1977_MONOMER or MetaCyc_GI69_1978_MONOMER | -
MNXR24110_i | H(+) + NADH(2-) + a [pyruvate dehydrogenase E2 protein] N6-lipoyl-L-lysine <-> a [pyruvate dehydrogenase E2 protein] N6-dihydrolipoyl-L-lysine + NAD(+) | intracellular | 1.8.1.4 | MetaCyc_GI69_1975_MONOMER or MetaCyc_GI69_3263_MONOMER | -
MNXR24111_i | CoA + a [pyruvate dehydrogenase E2 protein] N6-S-acetyldihydrolipoyl-L-lysine <-> a [pyruvate dehydrogenase E2 protein] N6-dihydrolipoyl-L-lysine + acetyl-CoA(4-) | intracellular | 2.3.1.12 | MetaCyc_GI69_1976_MONOMER | -
MNXR55229_i | 3 H(+) + acetyl-CoA(4-) + 3-hydroxyadipyl-CoA <-> CoA + 2-[(1R,6S)-1,6-dihydroxycyclohexa-2,4-dien-1-yl]acetyl-coA + 2 H2O | intracellular | - | MetaCyc_GI69_907_MONOMER or MetaCyc_GI69_937_MONOMER or MetaCyc_GI69_981_MONOMER or MetaCyc_GI69_1107_MONOMER or MetaCyc_GI69_1182_MONOMER or MetaCyc_GI69_1282_MONOMER or MetaCyc_GI69_2017_MONOMER or MetaCyc_GI69_2167_MONOMER or MetaCyc_GI69_2444_MONOMER or MetaCyc_GI69_2750_MONOMER or MetaCyc_GI69_2778_MONOMER | -
MNXR20687_i | acetoacetate + L-3-aminobutanoyl-CoA(3-) <-> acetyl-CoA(4-) + (5S)-5-amino-3-oxohexanoic acid zwitterion | intracellular | - | - | -
MNXR62625_i | CoA + β-ketovaleryl-CoA <-> acetyl-CoA(4-) + propanoyl-CoA | intracellular | 2.3.1.9 | MetaCyc_GI69_3066_MONOMER or MetaCyc_GI69_671_MONOMER or MetaCyc_GI69_758_MONOMER or MetaCyc_GI69_959_MONOMER or MetaCyc_GI69_984_MONOMER | -
MNXR62028_i | CoA + 2-methylacetoacetyl-CoA(4-) <-> acetyl-CoA(4-) + propanoyl-CoA | intracellular | 2.3.1.9 | MetaCyc_GI69_3066_MONOMER or MetaCyc_GI69_671_MONOMER or MetaCyc_GI69_758_MONOMER or MetaCyc_GI69_959_MONOMER or MetaCyc_GI69_984_MONOMER | -
MNXR62031_i | H(+) + (S)-methylmalonyl-CoA <-> CO(2) + propanoyl-CoA | intracellular | 4.1.1.41 | MetaCyc_GI69_1007_MONOMER | -
MNXR63862_i | H(+) + (R)-methylmalonyl-CoA <-> CO(2) + propanoyl-CoA | intracellular | 4.1.1.41 | MetaCyc_GI69_1007_MONOMER | -
MNXR62080_i | H(+) + ADP + phosphate + (S)-methylmalonyl-CoA <-> ATP + bicarbonate + propanoyl-CoA | intracellular | 6.4.1.3 | MetaCyc_GI69_1007_MONOMER | -
MNXR61852_i | H(+) + ADP + phosphate + malonyl-CoA <-> acetyl-CoA(4-) + ATP + bicarbonate | intracellular | 6.4.1.2 | MetaCyc_GI69_1007_MONOMER or MetaCyc_GI69_2250_MONOMER or MetaCyc_GI69_1156_MONOMER or MetaCyc_GI69_2251_MONOMER or MetaCyc_GI69_3474_MONOMER | -
MNXR62030_i | H(+) + ADP + phosphate + 3-methylglutaconyl-CoA <-> ATP + bicarbonate + 3-methylcrotonyl-CoA | intracellular | 6.4.1.4 | MetaCyc_GI69_1285_MONOMER | -
MNXR63875_i | a biotinylated [BCCP dimer] + malonyl-CoA <-> a carboxylated-biotinylated [BCCP dimer] + acetyl-CoA(4-) | intracellular | 6.4.1.2 | MetaCyc_GI69_1156_MONOMER or MetaCyc_GI69_2251_MONOMER or MetaCyc_GI69_3474_MONOMER | -
MNXR55828_i | (R)-dihydrolipoamide + acetyl-CoA(4-) <-> CoA + S-acetyldihydrolipoamide | intracellular | 2.3.1.12 | MetaCyc_GI69_1976_MONOMER | -
MNXR22346_i | H2O + 3-[(3aS,4S,5R,7aS)-5-hydroxy-7a-methyl-1-oxo-octahydro-1H-inden-4-yl]-3-oxopropanoyl-CoA <-> H(+) + 3-[(3aS,4S,5R,7aS)-5-hydroxy-7a-methyl-1-oxo-octahydro-1H-indene-4-carboxylate + acetyl-CoA(4-) | intracellular | 3.1.2.- | - | -
MNXR63950_i | CoA + 3-oxo-5,6-dehydrosuberyl-CoA <-> acetyl-CoA(4-) + 2,3-dehydroadipyl-CoA | intracellular | 2.3.1.16, 2.3.1.n11 | MetaCyc_GI69_671_MONOMER | -
MNXR63951_i | H2O + 2,3-dehydroadipyl-CoA <-> 3-hydroxyadipyl-CoA | intracellular | 4.2.1.17 | MetaCyc_GI69_907_MONOMER or MetaCyc_GI69_937_MONOMER or MetaCyc_GI69_981_MONOMER or MetaCyc_GI69_1107_MONOMER or MetaCyc_GI69_1182_MONOMER or MetaCyc_GI69_1282_MONOMER or MetaCyc_GI69_2017_MONOMER or MetaCyc_GI69_2167_MONOMER or MetaCyc_GI69_2444_MONOMER or MetaCyc_GI69_2750_MONOMER or MetaCyc_GI69_2778_MONOMER or MetaCyc_GI69_3285_MONOMER or MetaCyc_GI69_65_MONOMER or MetaCyc_GI69_566_MONOMER or MetaCyc_GI69_957_MONOMER or MetaCyc_GI69_1824_MONOMER or MetaCyc_GI69_1827_MONOMER or MetaCyc_GI69_2805_MONOMER or MetaCyc_GI69_3376_MONOMER | -
MNXR63213_i | CoA + 3-oxoadipyl-CoA(5-) <-> acetyl-CoA(4-) + succinyl-CoA | intracellular | 2.3.1.174 | MetaCyc_GI69_671_MONOMER | -
MNXR62033_i | (R)-methylmalonyl-CoA <-> succinyl-CoA | intracellular | 5.4.99.2 | MetaCyc_GI69_3116_MONOMER or MetaCyc_GI69_1326_MONOMER or MetaCyc_GI69_1327_MONOMER | -
MNXR61630_i | 3-oxo monocarboxylic acid + succinyl-CoA <-> 3-oxo-fatty acyl-CoA(4-) + succinate(2-) | intracellular | 2.8.3.5 | MetaCyc_GI69_2894_MONOMER or MetaCyc_GI69_2895_MONOMER | -
MNXR52112_i | succinate(2-) + a menaquinone <-> a menaquinol + fumarate(2-) | intracellular | 1.3.5.4 | MetaCyc_GI69_3246_MONOMER | -
MNXR63934_i | protoporphyrinogen(2-) + 3 a menaquinone <-> 3 a menaquinol + Protoporphyrin | intracellular | 1.3.5.3 | - | -
MNXR52452_i | a menaquinol + oxaloacetate <-> a menaquinone + (S)-malate | intracellular | 1.1.5.4 | - | -
MNXR52032_i | H2O + dimethyl sulfide + a menaquinone <-> a menaquinol + dimethyl sulfoxide | intracellular | 1.8.5.3 | MetaCyc_GI69_1371_MONOMER | -
MNXR63898_i | 2 H(+) + H2 + a menaquinone <-> 2 H(+) + a menaquinol | intracellular | 1.12.99.6 | MetaCyc_GI69_904_MONOMER | -
MNXR22505_i | L-canavanine + fumarate(2-) <-> canavaninosuccinate | intracellular | 4.3.2.1 | MetaCyc_GI69_3466_MONOMER | -
MNXR20784_i | H(+) + canavaninosuccinate + diphosphate(3-) + AMP <-> O-ureidohomoserine + ATP + L-aspartate(1-) | intracellular | 6.3.4.5 | MetaCyc_GI69_3492_MONOMER | -
MNXR36924_i | an L-amino acid + L-aspartate(1-) <-> a dipetide with aspartate at N-terminal + H2O | intracellular | 3.4.13.21 | MetaCyc_GI69_1971_MONOMER | -
MNXR24376_i | H(+) + CO(2) + succinate(2-) + formaldehyde + cytosine <-> N3-methylcytosine + 2-oxoglutarate + dioxygen | intracellular | 1.14.11.33 | MetaCyc_GI69_1522_MONOMER | -
MNXR22082_i | H(+) + CO(2) + a nucleobase within DNA + succinate(2-) + formaldehyde <-> a methylated nucleobase within DNA + 2-oxoglutarate + dioxygen | intracellular | 1.14.11.33 | MetaCyc_GI69_1522_MONOMER | -
MNXR24377_i | CO(2) + adenine + succinate(2-) + acetaldehyde <-> 1-ethyladenine + 2-oxoglutarate + dioxygen | intracellular | 1.14.11.33 | MetaCyc_GI69_1522_MONOMER | -
MNXR24375_i | H(+) + CO(2) + adenine + succinate(2-) + formaldehyde <-> N1-methyladenine + 2-oxoglutarate + dioxygen | intracellular | 1.14.11.33 | MetaCyc_GI69_1522_MONOMER | -
MNXR61178_i: ammonia monooxygenase | H2O + hydroxylamine + an oxidized electron acceptor <-> NH4(+) + AH2 + dioxygen | intracellular | 1.14.99.39 | - | -
MNXR56309_i: NADH:acceptor oxidoreductase | H(+) + NADH(2-) + an oxidized electron acceptor <-> AH2 + NAD(+) | intracellular | 1.6.99.3, 1.6.99.5 | MetaCyc_GI69_90_MONOMER or MetaCyc_GI69_734_MONOMER or MetaCyc_GI69_736_MONOMER or MetaCyc_GI69_2575_MONOMER or MetaCyc_GI69_1742_MONOMER or MetaCyc_GI69_1748_MONOMER or MetaCyc_GI69_1749_MONOMER or MetaCyc_GI69_1754_MONOMER or MetaCyc_GI69_1755_MONOMER or MetaCyc_GI69_1756_MONOMER or MetaCyc_GI69_1757_MONOMER or MetaCyc_GI69_1758_MONOMER | -
MNXR56657_i: D-Gluconate:acceptor 2-oxidoreductase | AH2 + 2-dehydro-D-gluconate <-> D-gluconate + an oxidized electron acceptor | intracellular | 1.1.99.3 | - | -
MNXR63289_i | H(+) + 2-acetyllactate + an oxidized electron acceptor <-> CO(2) + butane-2,3-dione + AH2 | intracellular | - | - | -
MNXR58323_i | 2 H2O + linoleate + an oxidized electron acceptor <-> AH2 + oleate + dioxygen | intracellular | 1.14.19.-, 1.14.19.6 | MetaCyc_GI69_1120_MONOMER or MetaCyc_GI69_1350_MONOMER | -
MNXR57817_i: hydrogen:(acceptor) oxidoreductase | AH2 <-> an oxidized electron acceptor + H2 | intracellular | 1.12.1.2, 1.12.2.1, 1.12.99.6 | MetaCyc_GI69_904_MONOMER | -
MNXR2010_i | diphosphate(3-) + AMP + oleoyl-CoA(4-) <-> CoA + ATP + oleate | intracellular | 6.2.1.3 | MetaCyc_GI69_167_MONOMER | -
MNXR22988_i | diphosphate(3-) + AMP + acyl-CoA <-> CoA + ATP + oleate | intracellular | 6.2.1.3 | MetaCyc_GI69_167_MONOMER | -
MNXR22237_i | H2O + an all-trans-retinyl ester <-> oleate + all-trans-retinol | intracellular | 3.1.1.1 | MetaCyc_GI69_954_MONOMER or MetaCyc_GI69_1211_MONOMER | -
MNXR22215_i | 2 Fe(2+) + 2 dioxygen <-> 2 Fe(3+) + 2 superoxide | intracellular | - | - | -
MNXR62621_i | H(+) + Fe(2+) + hydrogen peroxide <-> Fe(3+) + H2O + hydroxyl | intracellular | - | - | -
MNXR62372_i | H(+) + 8-oxo-dGTP <-> dGTP(3-) + hydroxyl | intracellular | - | - | -
MNXR62371_i | H(+) + 8-oxo-GTP <-> GTP + hydroxyl | intracellular | - | - | -
MNXR4893_i: superoxide:superoxide oxidoreductase | 2 H(+) + 2 superoxide <-> hydrogen peroxide + dioxygen | intracellular | 1.15.1.1 | MetaCyc_GI69_696_MONOMER or MetaCyc_GI69_1624_MONOMER | -
MNXR63351_i | 2 H(+) + H2O + dioxygen + 4-Imidazolone-5-propanoate <-> NH4(+) + formate + 4-oxoglutaramate | intracellular | - | - | -
MNXR2834_i: GTP 7,8-8,9-dihydrolase | H2O + GTP <-> H(+) + formate + 7,8-dihydroneopterin 3'-triphosphate(4-) | intracellular | 3.5.4.16 | MetaCyc_GI69_1855_MONOMER or MetaCyc_GI69_3204_MONOMER | -
MNXR22864_i | H2O + formyl-isoglutamine <-> formate + L-isoglutamine | intracellular | - | - | -
MNXR2552_i: glycinamide ribonucleotide transformylase | H(+) + N(2)-formyl-N(1)-(5-phospho-D-ribosyl)glycinamide(2-) + ADP + phosphate <-> ATP + formate + N(1)-(5-phospho-D-ribosyl)glycinamide(1-) | intracellular | 2.1.2.- | - | -
MNXR7342_i: Formyl-L-methionyl peptide amidohydrolase | H2O + formyl-L-methionyl peptide <-> H(+) + formate + methionyl peptide | intracellular | 3.5.1.88 | MetaCyc_GI69_512_MONOMER | -
RXN-14033 | alpha-aminobutyric acid + H2O <-> 2-oxobutanoate + NH4(+) + 2 H(+) | intracellular | - | MetaCyc_GI69_1212_MONOMER or MetaCyc_GI69_3449_MONOMER | -
MNXR37222_i | 4 H(+) + H2O + 4 porphobilinogen(1-) <-> 4 H(+) + 4 NH4(+) + hydroxymethylbilane | intracellular | 2.5.1.61 | MetaCyc_GI69_3228_MONOMER | -
MNXR32575_i | H2O + uroporphyrinogen III(8-) <-> hydroxymethylbilane | intracellular | 4.2.1.75 | MetaCyc_GI69_3229_MONOMER | -
MNXR24226_i | H(+) + NH4(+) <-> NH4(+) | intracellular | - | - | -
MNXR20390_i | a [glycine-cleavage complex H protein] N6-aminomethyldihydrolipoyl-L-lysine + (6S)-5,6,7,8-tetrahydrofolate <-> a [glycine-cleavage complex H protein] N6-dihydrolipoyl-L-lysine + NH4(+) + (6R)-5,10-methylenetetrahydrofolate | intracellular | 2.1.2.10 | MetaCyc_GI69_861_MONOMER or MetaCyc_GI69_2720_MONOMER | -
MNXR23378_i | H(+) + NADH(2-) + a [glycine-cleavage complex H protein] N6-lipoyl-L-lysine <-> a [glycine-cleavage complex H protein] N6-dihydrolipoyl-L-lysine + NAD(+) | intracellular | 1.8.1.4 | - | -
MNXR23950_i | H(+) + NADH(2-) + a trans oct-2-enoyl-[acp] <-> an octanoyl-[acp] + NAD(+) | intracellular | 1.3.1.9 | MetaCyc_GI69_2787_MONOMER or MetaCyc_GI69_3288_MONOMER or MetaCyc_GI69_3437_MONOMER | -
MNXR23869_i | H(+) + NADPH + a trans oct-2-enoyl-[acp] <-> NADP(+) + an octanoyl-[acp] | intracellular | 1.3.1.39 | - | -
MNXR63794_i | H(+) + an octanoyl-[acp] + malonyl-CoA <-> CoA + CO(2) + a 3-oxo-decanoyl-[acp] | intracellular | 2.3.1.41 | MetaCyc_GI69_828_MONOMER or MetaCyc_GI69_1162_MONOMER or MetaCyc_GI69_1964_MONOMER or MetaCyc_GI69_2157_MONOMER or MetaCyc_GI69_2571_MONOMER | -
MNXR23871_i | H(+) + NADPH + a 3-oxo-decanoyl-[acp] <-> NADP(+) + an (R)-3-hydroxydecanoyl-[acp] | intracellular | 1.1.1.100 | - | -